One subsystem of Path2Models BMID000000140381, a genome-scale metabolic model of Leptothrix cholodnii (strain ATCC 51168 / LMG 8142 / SP-6): 3 reactions and 2 genes.
The model assigns no subsystems; reactions are grouped by the KEGG pathway of their KEGG reaction, so a group may be only a fragment of its pathway. Arrows are two-way because the pipeline did not curate directions.

- 2 Farnesyl diphosphate <=> diphosphate(3-) + presqualene diphosphate in the intracellular. farnesyl-diphosphate:farnesyl-diphosphate farnesyltransferase (EC 2.5.1.-, 2.5.1.103, 2.5.1.21, 2.5.1.96), encoded by MetaCyc_GHYL_2590_MONOMER or MetaCyc_GHYL_2591_MONOMER.
- H(+) + presqualene diphosphate + NADPH <=> diphosphate(3-) + squalene + NADP(+) in the intracellular. presqualene-diphosphate diphosphate-lyase (reducing, squalene-forming) (EC 1.3.1.-, 1.3.1.96, 2.5.1.21), encoded by MetaCyc_GHYL_2590_MONOMER or MetaCyc_GHYL_2591_MONOMER.
- H(+) + squalene + dioxygen + NADPH <=> (S)-2,3-epoxysqualene + H2O + NADP(+) in the intracellular. squalene,NADPH:oxygen oxidoreductase (2,3-epoxidizing) (EC 1.14.13.132, 1.14.99.7), no gene assigned.

Genes: MetaCyc_GHYL_2590_MONOMER, MetaCyc_GHYL_2591_MONOMER

Subsystem: Steroid biosynthesis